Escherichia coli W3110 SEED model (ModelSEED/ProjectNotebooks): Glutamine, Glutamate, Aspartate and Asparagine Biosynthesis
Organism: Escherichia coli str. K-12 substr. W3110
9 reactions and 12 genes.

1. L-Glutamine amidohydrolase (rxn00189), EC 3.5.1.2
   H2O + L-Glutamine → NH3 + L-Glutamate  (cytosol)
   Genes: (peg.1481) or (peg.470)

2. L-Glutamate:ammonia ligase (ADP-forming) (rxn00187), EC 6.3.1.2
   ATP + NH3 + L-Glutamate → ADP + Phosphate + L-Glutamine + H+  (cytosol)
   Genes: peg.3274

3. L-aspartate:L-glutamine amido-ligase (AMP-forming) (rxn00416), EC 6.3.5.4
   H2O + ATP + L-Aspartate + L-Glutamine → PPi + AMP + L-Glutamate + L-Asparagine  (cytosol)
   Genes: peg.648

4. L-Glutamate racemase (rxn00193), EC 5.1.1.3
   L-Glutamate ⇌ D-Glutamate  (cytosol)
   Genes: peg.3179

5. L-Aspartate:2-oxoglutarate aminotransferase (rxn00260), EC 2.6.1.1
   2-Oxoglutarate + L-Aspartate ⇌ L-Glutamate + Oxaloacetate  (cytosol)
   Genes: peg.894

6. L-Glutamate:NADP+ oxidoreductase (transaminating) (rxn00085), EC 1.4.1.13
   NADP + 2 L-Glutamate ⇌ NADPH + 2-Oxoglutarate + L-Glutamine + H+  (cytosol)
   Genes: peg.3091 and peg.3092

7. L-Asparagine amidohydrolase (rxn00342), EC 3.5.1.1
   H2O + L-Asparagine → NH3 + L-Aspartate  (cytosol)
   Genes: (peg.1722) or (peg.2850)

8. L-Aspartate ammonia-lyase (rxn00347), EC 3.5.1.38
   L-Aspartate ⇌ NH3 + Fumarate  (cytosol)
   Genes: peg.3976

9. L-Aspartate:ammonia ligase (AMP-forming) (rxn00340), EC 6.3.1.1
   ATP + NH3 + L-Aspartate → PPi + AMP + L-Asparagine  (cytosol)
   Genes: peg.3379